EMBL GEMs Prevotella salivae DSM 15606: Amino Acid Metabolism
Organism: Prevotella salivae DSM 15606
5 reactions and 6 genes.
The model file names no subsystems; reactions are grouped by the subsystem or pathway that their identifiers have in BiGG, VMH, KEGG or MetaCyc, so a group may be only a fragment of its pathway.

1. L-alanine dehydrogenase (ALAD_L), EC 1.4.1.1
   L-Alanine + H2O + NAD+ -> H+ + NADH + Ammonium + Pyruvate  (cytosol)
   Genes: WP_007135309.1

2. Carboxyspermidine dehydrogenase (CSPMDDH), EC 1.5.1.43
   L-Aspartate 4-semialdehyde + H+ + NADPH + Putrescine -> H2O + NADP+ + Carboxyspermidine  (cytosol)
   Genes: WP_044078895.1

3. Carboxynorspermidine decarboxylase (CSPMDDC), EC 4.1.1.96
   H+ + Carboxyspermidine -> CO2 + Spermidine  (cytosol)
   Genes: WP_044079266.1

4. LL-diaminopimelate aminotransferase (LDAPAT), EC 2.6.1.83
   LL-2,6-Diaminoheptanedioate + 2-Oxoglutarate -> L-Glutamate + H+ + H2O + 2,3,4,5-Tetrahydrodipicolinate  (cytosol)
   Genes: WP_007135185.1

5. Pyridoxal-5-phosphate synthase (PLPS)
   Glyceraldehyde 3-phosphate + L-Glutamine + Alpha-D-Ribose 5-phosphate -> L-Glutamate + H+ + 3 H2O + Phosphate + Pyridoxal 5'-phosphate  (cytosol)
   Genes: WP_007133900.1 and WP_044079046.1